Transport, extracellular in Acidaminococcus intestini
Subsystem of Acidaminococcus intestini RyC MR95 (petemeng/metagenomics-best-practices), a genome-scale metabolic model of Acidaminococcus intestini. It holds 4 reactions and 4 genes.
The model file names no subsystems; reactions are grouped by the subsystem or pathway that their identifiers have in BiGG, VMH, KEGG or MetaCyc, so a group may be only a fragment of its pathway.

1. cholesterol diffusion extracellular to periplasm
   cholesterol [extracellular space] ⇌ cholesterol [periplasm]

2. Hydrolysis of Glycylleucine, EC 3.4.11.2
   Glycylleucine + H2O ⇌ Glycine + L-leucine  (cytosol)
   Genes: 568816.8.peg.1170 or 568816.8.peg.579 or 568816.8.peg.585 or 568816.8.peg.488

3. Hydrolysis of Prolylglycine, EC 3.4.13.18
   Glycylproline + H2O ⇌ Glycine + L-proline  (cytosol)
   Genes: 568816.8.peg.1170 or 568816.8.peg.579 or 568816.8.peg.585 or 568816.8.peg.488

4. Pyridoxal 5-phosphate diffusion extracellular to periplasm
   Pyridoxal 5-phosphate [extracellular space] ⇌ Pyridoxal 5-phosphate [periplasm]